One subsystem of AGORA2 Salmonella enterica subsp enterica serovar Typhimurium str STm12, a genome-scale metabolic model of Salmonella enterica subsp enterica serovar Typhimurium str STm12, version 2.01: 19 reactions and 13 genes.

1. 8-amino-7-oxononanoate synthase, EC 2.3.1.47
   L-alanine + H+ + Pimeloyl-CoA ⇌ 8-Amino-7-oxononanoate + CO2 + CoA  (cytosol)

2. adenosylmethionine-8-amino-7-oxononanoate transaminase, EC 2.6.1.62
   8-Amino-7-oxononanoate + S-Adenosyl-L-methionine ⇌ S-Adenosyl-4-methylthio-2-oxobutanoate + 7,8-Diaminononanoate  (cytosol)
   Genes: 1218152.3.836.peg

3. dethiobiotin synthase, EC 6.3.3.3
   ATP + CO2 + 7,8-Diaminononanoate → ADP + Dethiobiotin + 3 H+ + phosphate  (cytosol)
   Genes: 1218152.3.1472.peg or 1218152.3.840.peg

4. Biotin synthase, EC 2.8.1.6
   S-Adenosyl-L-methionine + Dethiobiotin + Sulfur → Biotin + 5-Deoxyadenosine + H+ + L-methionine  (cytosol)
   Genes: 1218152.3.837.peg

5. Biotin-amide amidohydrolase
   Biotin amide + H2O ⇌ Biotin + Ammonium  (cytosol)
   Genes: WP_000800210.1 or B580_RS47140

6. Biotin sulfoxide reductase, EC 1.-.-.-
   d-biotin d-sulfoxide + H+ + NADH → Biotin + H2O + NAD+  (cytosol)
   Genes: B580_RS44750 or WP_000148453.1

7. Biotin sulfoxide reductase, EC 1.-.-.-
   d-biotin d-sulfoxide + H+ + NADPH → Biotin + H2O + NADP+  (cytosol)
   Genes: WP_000148453.1 or B580_RS44750

8. biotin-carboxyl-carrier-protein:carbon-dioxide ligase (ADP-forming)
   Holocarboxylase (biotin covalent bound to Lys residue of apoC) + ATP + Bicarbonate → ADP + Carboxybiotin-carboxyl-carrier protein + H+ + phosphate  (cytosol)
   Genes: (B580_RS46590 and B580_RS38485 and unknown gene and B580_RS46595) or WP_000815603.1

9. Biotinidase (Biotin), EC 3.5.1.12
   Biocytin + H2O → Biotin + L-lysine  (cytosol)
   Genes: B580_RS47140 or WP_000800210.1

10. Malonyl-CoA methyltransferase BioC, EC 2.1.1.197
   S-Adenosyl-L-methionine + Malonyl-CoA → S-Adenosyl-L-homocysteine + Malonyl-CoA methyl ester  (cytosol)

11. Malonyl-CoA condensation catalyzed by FabH
   H+ + Malonyl-[acyl-carrier protein] + Malonyl-CoA methyl ester → 3-ketoglutaryl-ACP methyl ester + CO2 + CoA  (cytosol)

12. 3-ketoacyl-ACP-reductase (FabG)
   3-ketoglutaryl-ACP methyl ester + H+ + NADPH → 3-hydroxyglutaryl-ACP methyl ester + NADP+  (cytosol)

13. 3-hydroxyacyl-ACP-dehydratase (FabZ)
   3-hydroxyglutaryl-ACP methyl ester → Enoylglutaryl-ACP methyl ester + H2O  (cytosol)

14. Enoyl-ACP-reductase (FabI)
   Enoylglutaryl-ACP methyl ester + H+ + NADPH → Glutaryl-ACP methyl ester + NADP+  (cytosol)

15. Glutaryl-ACP condensation catalyzed by FabB or FabF
   Glutaryl-ACP methyl ester + H+ + Malonyl-[acyl-carrier protein] → 3-ketopimeloyl-ACP methyl ester + acyl carrier protein + CO2  (cytosol)

16. 3-ketoacyl-ACP-reductase (FabG)
   3-ketopimeloyl-ACP methyl ester + H+ + NADPH → 3-hydroxypimeloyl-ACP methyl ester + NADP+  (cytosol)

17. 3-hydroxyacyl-ACP-dehydratase (FabZ)
   3-hydroxypimeloyl-ACP methyl ester → Enoylpimeloyl-ACP methyl ester + H2O  (cytosol)

18. Enoyl-ACP-reductase (FabI)
   Enoylpimeloyl-ACP methyl ester + H+ + NADPH → NADP+ + Pimeloyl-ACP methyl ester  (cytosol)

19. Cleavage of ester from pimeloyl-ACP methyl ester (BioH), EC 3.1.1.85
   H2O + Pimeloyl-ACP methyl ester → H+ + methanol + Pimeloyl-ACP  (cytosol)
   Genes: 1218152.3.3626_4.peg

Genes: 1218152.3.836.peg, WP_000800210.1, B580_RS47140, B580_RS44750, WP_000148453.1, B580_RS46590, B580_RS38485, B580_RS46595, WP_000815603.1, 1218152.3.837.peg, 1218152.3.1472.peg, 1218152.3.840.peg, 1218152.3.3626_4.peg

Subsystem: Biotin metabolism